796943.122 (emmamglass/ProbioticsAndWomensHealth): Aminobenzoate degradation
Organism: Oribacterium parvum ACB1
4 reactions and 8 genes.
The model file names no subsystems; reactions are grouped by the subsystem or pathway that their identifiers have in BiGG, VMH, KEGG or MetaCyc, so a group may be only a fragment of its pathway.
The model names genes by KEGG entries, such as phr:C6569_00880. These are probably homologs, not this organism's own genes.

1. vanillin:NAD oxidoreductase (rxn03969_c), EC 1.2.1.67
   Vanillin + H2O + NAD ⇌ Vanillate + NADH + 2 H+  (cytosol)
   Genes: phr:C6569_00880 or pstg:E8M01_18255

2. Acylamide aminohydrolase (rxn03869_c), EC 3.5.1.4
   Benzamide + H2O → Benzoate + NH3  (cytosol)
   Genes: fbt:D770_25305 or vei:Veis_0353 or lagg:B0E33_10030 or lbw:C3V36_01925

3. 4-Nitrophenylphosphatase (rxn27618_c), EC 3.1.3.1, 3.1.3.2, 3.1.3.41
   4-Nitrophenyl phosphate + H2O ⇌ PNP + Phosphate  (cytosol)
   Genes: haly:HYG82_19220

4. (S)-2-Hydroxy-2-Phenylacetate:Acceptor 2-Oxidoreductase (rxn07479_c), EC 1.1.99.31
   (S)-Mandelate + FMN ⇌ Benzoylformate + FMNH2  (cytosol)
   Genes: bhm:D558_0941

Genes: phr:C6569_00880, pstg:E8M01_18255, fbt:D770_25305, vei:Veis_0353, lagg:B0E33_10030, lbw:C3V36_01925, haly:HYG82_19220, bhm:D558_0941